Pyruvate metabolism in an organism or community that the file does not name
Subsystem of Salmo_solar (filrot/memote-model-repository), a genome-scale metabolic model of an organism or community that the file does not name. It holds 4 reactions and 6 genes.
The model file names no subsystems; reactions are grouped by the subsystem or pathway that their identifiers have in BiGG, VMH, KEGG or MetaCyc, so a group may be only a fragment of its pathway.

1. acetyl-CoA hydrolase (ach1_1), EC 3.1.2.1
   Acetyl-CoA + H2O -> Acetate + CoA + H+  (mitochondria)
   Genes: 106568307
   KEGG R00227

2. malic enzyme 1 (me1_cyt), EC 1.1.1.40
   L-Malate + NADP -> CO2 + NADPH + Pyruvate  (cytosol)
   Genes: 106583951 or 106605032
   KEGG R00216

3. NAD-dependent malic enzyme (me2_mit), EC 1.1.1.38
   L-Malate + NAD -> CO2 + NADH + Pyruvate  (mitochondria)
   Genes: 106585827
   KEGG R00214

4. NADP-dependent malic enzyme, mitochondrial-like (me3_mit), EC 1.1.1.40
   L-Malate + NADP -> CO2 + NADPH + Pyruvate  (mitochondria)
   Genes: 106586750 or 106581960
   KEGG R00216

Genes: 106568307, 106583951, 106605032, 106585827, 106586750, 106581960